Cardiolipin Biosynthesis CL(10:0/10:0/i-21:0/i-22:0) (SMP0175859, PW177551)

Organism: Homo sapiens
Category: Metabolic

Summary
Cardiolipin (CL) is an important component of the inner mitochondrial membrane where it constitutes about 20% of the total lipid composition. It is essential for the optimal function of numerous enzymes that are involved in mitochondrial energy metabolism (Wikipedia). Cardiolipin biosynthesis occurs mainly in the mitochondria, but there also exists an alternative synthesis route for CDP-diacylglycerol that takes place in the endoplasmic reticulum. This second route may supplement this pathway. All membrane-localized enzymes are coloured dark green in the image. First, dihydroxyacetone phosphate (or glycerone phosphate) from glycolysis is used by the cytosolic enzyme glycerol-3-phosphate dehydrogenase [NAD(+)] to synthesize sn-glycerol 3-phosphate. Second, the mitochondrial outer membrane enzyme glycerol-3-phosphate acyltransferase esterifies an acyl-group to the sn-1 position of sn-glycerol 3-phosphate to form 1-acyl-sn-glycerol 3-phosphate (lysophosphatidic acid or LPA). Third, the enzyme 1-acyl-sn-glycerol-3-phosphate acyltransferase converts LPA into phosphatidic acid (PA or 1,2-diacyl-sn-glycerol 3-phosphate) by esterifying an acyl-group to the sn-2 position of the glycerol backbone. PA is then transferred to the inner mitochondrial membrane to continue cardiolipin synthesis. Fourth, magnesium-dependent phosphatidate cytidylyltransferase catalyzes the conversion of PA into CDP-diacylglycerol. Fifth, CDP-diacylglycerol--glycerol-3-phosphate 3-phosphatidyltransferase synthesizes phosphatidylglycerophosphate (PGP). Sixth, phosphatidylglycerophosphatase and protein-tyrosine phosphatase dephosphorylates PGP to form phosphatidylglycerol (PG). Last, cardiolipin synthase catalyzes the synthesis of cardiolipin by transferring a phosphatidyl group from a second CDP-diacylglycerol to PG. It requires a divalent metal cation cofactor.

Reactions among these elements
1. Dihydroxyacetone phosphate + NADH => Glycerol 3-phosphate + NAD; catalyst: Glycerol-3-phosphate dehydrogenase [NAD(+)], cytoplasmic (GPD1)
2. Decanoyl-CoA + Glycerol 3-phosphate => Coenzyme A + LysoPA(10:0/0:0); catalyst: Glycerol-3-phosphate acyltransferase (GPAM), glycerol-3-phosphate acyltransferase
3. LysoPA(10:0/0:0) + Decanoyl-CoA => Coenzyme A + PA(10:0/10:0); catalyst: 1-Acyl-sn-glycerol-3-phosphate acyltransferase epsilon

Proteins
Glycerol-3-phosphate dehydrogenase [NAD(+)], cytoplasmic (GPD1, P21695); 1-Acyl-sn-glycerol-3-phosphate acyltransferase epsilon (AGPAT5, Q9NUQ2); Phosphatidate cytidylyltransferase 2 (CDS2, O95674); CDP-diacylglycerol--glycerol-3-phosphate 3-phosphatidyltransferase, mitochondrial (PGS1, Q32NB8); Phosphatidylglycerophosphatase and protein-tyrosine phosphatase 1 (PTPMT1, Q8WUK0); Cardiolipin synthase (CRLS1, Q9UJA2); Glycerol-3-phosphate acyltransferase

Genes in the diagram
GPAM

Metabolites
CDP-DG(10:0/10:0); CDP-DG(i-21:0/i-22:0); Coenzyme A; Cytidine monophosphate; Cytidine triphosphate; Decanoyl-CoA; Dihydroxyacetone phosphate; Glycerol 3-phosphate; Hydrogen Ion; LysoPA(10:0/0:0); NAD; NADH; PA(10:0/10:0); PG(16:0/16:0); PGP(10:0/10:0); Phosphate; Pyrophosphate; Water

References
PMID 16678169, PMID 21173190, PMID 22409430, PMID 18238778, PMID 16460752, PMID 24549054, PMID 7772607, PMID 14702039, PMID 17974005